AGORA2 Escherichia coli MP021017 11: Alanine and aspartate metabolism
Organism: Escherichia coli MP021017 11
12 reactions and 19 genes.

1. Alanine Racemase (ALAR), EC 5.1.1.1
   L-alanine <-> D-alanine  (cytosol)
   Genes: 1116065.3.1294.peg or 1116065.3.4617.peg

2. D-alanine--D-alanine ligase (EC 6.3.2.4) (ALAALA)
   2 D-alanine + ATP -> ADP + D-Alanyl-D-alanine + H+ + phosphate  (cytosol)

3. D-Amino acid dehydrogenase (DAAD), EC 1.4.99.1
   D-alanine + FAD + H2O -> FADH2 + Ammonium + Pyruvate  (cytosol)
   Genes: ECMP02101711_RS16885 or WP_001266908.1

4. N-Acetyl-L-Aspartate Amidohydrolase (NACASPAH), EC 3.5.1.15
   N-acetyl-L-aspartate(2-) + H2O -> Acetate + L-aspartate  (cytosol)
   Genes: ECMP02101711_RS13775

5. Argininosuccinate Synthase (ARGSS), EC 6.3.4.5
   L-aspartate + ATP + L-citrulline -> AMP + N(omega)-(L-Arginino)succinate + H+ + Diphosphate  (cytosol)
   Genes: 1116065.3.3652_23.peg

6. Argininosuccinate Lyase (ARGSL), EC 4.3.2.1
   N(omega)-(L-Arginino)succinate <-> L-arginine + Fumarate  (cytosol)
   Genes: 1116065.3.1251_25.peg or 1116065.3.4527_26.peg

7. Asparagine Synthase (Glutamine-Hydrolysing) (ASNS1), EC 6.3.5.4
   L-aspartate + ATP + L-glutamine + H2O -> AMP + L-asparagine + L-glutamate + H+ + Diphosphate  (cytosol)
   Genes: 1116065.3.2308_11.peg or 1116065.3.698_11.peg

8. L Aspartate ammonia ligase ADP forming (ASPNH4L)
   L-aspartate + ATP + Ammonium <-> ADP + L-asparagine + H+ + phosphate  (cytosol)
   Genes: ECMP02101711_RS07245

9. L-Asparagine Amidohydrolase / Cyanoamino Acid Metabolism / Nitrogen Metabolism Ec:3.5.1.1 Ec:3.5.1.38 (r0127)
   L-asparagine + H2O -> L-aspartate + Ammonium  (cytosol)
   Genes: 1116065.3.1997_16.peg or 1116065.3.3346_15.peg

10. asparagine synthetase (ASNS2), EC 6.3.1.1
   L-aspartate + ATP + Ammonium -> AMP + L-asparagine + H+ + Diphosphate  (cytosol)
   Genes: 1116065.3.4303.peg

11. L-aspartase (ASPT), EC 4.3.1.1
   L-aspartate -> Fumarate + Ammonium  (cytosol)
   Genes: ECMP02101711_RS01615 or WP_001385092.1

12. Aspartate Transaminase (ASPTA), EC 2.6.1.1
   2-Oxoglutarate + L-aspartate <-> L-glutamate + Oxaloacetate  (cytosol)
   Genes: 1116065.3.28.peg or 1116065.3.29.peg or 1116065.3.999.peg